One subsystem of AGORA2 Staphylococcus aureus subsp aureus Btn1260, a genome-scale metabolic model of Staphylococcus aureus subsp aureus Btn1260, version 2.01: 3 reactions and 3 genes.

- L-arabinitol + NADP+ <=> L-arabinose + H+ + NADPH in the cytosol. L-arabinitol:NADP oxidoreductase (EC 1.1.1.21), encoded by SDAG_RS07935 or SDAG_RS13150. MetaNetX MNXR757.
- L-Ribulose 5-phosphate <=> L-Xylulose 5-phosphate in the cytosol. L-ribulose-5-phosphate 3-epimerase (EC 5.1.3.22, 5.-.-.-), encoded by 585148.3.711_38.peg. MetaNetX MNXR5347.
- H2O + 2 NAD+ + UDPglucose <=> 3 H+ + 2 NADH + UDP-D-glucuronate in the cytosol. UDPglucoseNAD+ oxidoreductase (EC 1.1.1.22), no gene assigned. MetaNetX MNXR70030.

Subsystem: Pentose and glucuronate interconversions